Path2Models BMID000000141132: Biosynthesis of ansamycins
Organism: Acidithiobacillus ferrivorans SS3
1 reaction and 1 gene.
The model assigns no subsystems; reactions are grouped by the KEGG pathway of their KEGG reaction, so a group may be only a fragment of its pathway. Arrows are two-way because the pipeline did not curate directions.

1. sedoheptulose-7-phosphate:D-glyceraldehyde-3-phosphate glycolaldehydetransferase (MNXR60191_i), EC 2.2.1.-, 2.2.1.1
   sedoheptulose 7-phosphate(2-) + 1-deoxy-1-imino-D-erythrose 4-phosphate <=> 3-amino-3-deoxy-D-fructose 6-phosphate + D-ribose 5-phosphate  (intracellular)
   Genes: Acife_0188
   KEGG R06590